One subsystem of AGORA2 Helicobacter pylori GAM244Ai, a genome-scale metabolic model of Helicobacter pylori GAM244Ai, version 2.01: 10 reactions and 1 gene.
Reactions are grouped by the subsystem they have in other AGORA2 strains.

1. Cobinamide adenyltransferase, EC 2.5.1.17
   ATP + Cobinamide + H+ <=> Adenosyl cobinamide + triphosphate(5-)  (cytoplasm)

2. Adenosyl cobinamide kinase, EC 2.7.1.156
   Adenosyl cobinamide + ATP => Adenosyl cobinamide phosphate + ADP + H+  (cytoplasm)

3. Adenosyl cobinamide phosphate guanyltransferase, EC 2.7.1.156
   Adenosyl cobinamide phosphate + GTP + H+ => Adenosine-GDP-cobinamide + Diphosphate  (cytoplasm)

4. Adenosylcobalamin 5-phosphate synthase, EC 3.1.3.73
   Adenosine-GDP-cobinamide + N1-(alpha-D-ribosyl)-5,6-dimethylbenzimidazole => Adenosylcobalamin + GMP + H+  (cytoplasm)

5. Oxygen Independent coproporphyrinogen-III oxidase, EC 1.3.99.22
   2 S-Adenosyl-L-methionine + Coproporphyrinogen III => 2 CO2 + 2 5-Deoxyadenosine + 2 L-methionine + Protoporphyrinogen IX  (cytoplasm)
   Genes: HMPREF1407_RS02495

6. protoporphyrinogen oxidase (anaerobic), EC 1.3.3.4
   3 Fumarate + Protoporphyrinogen IX => Protoporphyrin + 3 Succinate  (cytoplasm)

7. alpha-ribazole 5-phosphate phosphatase, EC 3.1.3.-
   N1-(5-Phospho-alpha-D-ribosyl)-5,6-dimethylbenzimidazole + H2O => phosphate + N1-(alpha-D-ribosyl)-5,6-dimethylbenzimidazole  (cytoplasm)

8. uroporphyrinogen methyltransferase, EC 2.1.1.107
   2 S-Adenosyl-L-methionine + Uroporphyrinogen III => 2 S-Adenosyl-L-homocysteine + dihydrosirohydrochlorin + H+  (cytoplasm)

9. sirohydrochlorin dehydrogenase (NAD), EC 1.3.1.76, 2.1.1.107
   dihydrosirohydrochlorin + NAD+ => H+ + NADH + sirohydrochlorin  (cytoplasm)

10. sirohydrochlorin ferrochelatase, EC 2.1.1.107, 1.3.1.76, 4.99.1.4
   Fe2+ + sirohydrochlorin => 3 H+ + Siroheme  (cytoplasm)

Subsystem: Vitamin B12 metabolism